One subsystem of AGORA2 Salmonella enterica subsp enterica serovar Agona str SH08SF124, a genome-scale metabolic model of Salmonella enterica subsp enterica serovar Agona str SH08SF124, version 2.01: 4 reactions and 8 genes.

reaction | equation | compartment | EC | gene rule | PMID
Retinol Dehydrogenase (All-Trans) | NAD+ + All-trans-Retinol <-> H+ + NADH + All-trans-Retinal | cytosol | 1.1.1.1, 1.1.1.105 | F514_RS34480 or F514_RS29210 or F514_RS35390 or WP_000152567.1 or WP_000864936.1 | -
Retinol Isomerase (11-Cis) | All-trans-Retinol <-> 11-cis-retinol | cytosol | 5.2.1.7 | WP_001216339.1 | -
Long-Chain-Alcohol O-Fatty-Acyltransferase | Palmitoyl-CoA (n-C16:0CoA) + 11-cis-retinol <-> 11-Cis-Retinyl-Palmitate + CoA | cytosol | 2.3.1.75, 2.3.1.76, 2.3.1.135 | F514_RS30650 or WP_000086692.1 | -
Acyl-CoA:retinol O-acyltransferase | Acyl coenzyme A + All-trans-Retinol <-> Retinyl Ester + CoA + H+ | cytosol | - | F514_RS30650 or WP_000086692.1 | -

Subsystem: Vitamin A metabolism